One subsystem of BO (cumbof/muODE), a genome-scale metabolic model of an organism or community that the file does not name: 114 reactions and 15 genes.

reaction | equation | compartment | EC | gene rule | PMID
Butanoate:CoA ligase (AMP-forming) | ATP + CoA + Butyrate → H+ + AMP + PPi + Butyryl-CoA | cytosol | 6.2.1.2, 6.2.1.3 | CP012938_1_2187 or CP012938_1_2779 or CP012938_1_3602 or CP012938_1_3805 | -
Palmitate:CoA ligase (AMP-forming) | ATP + CoA + Palmitate → H+ + AMP + PPi + Palmitoyl-CoA | cytosol | 6.2.1.2, 6.2.1.3 | CP012938_1_2187 or CP012938_1_2779 or CP012938_1_3602 or CP012938_1_3805 | -
FACOAL140(ISO) | ATP + CoA + fa1 → AMP + PPi + fa1coa | cytosol | 6.2.1.2, 6.2.1.3 | CP012938_1_2187 or CP012938_1_2779 or CP012938_1_3602 or CP012938_1_3805 | -
FACOAL150(anteiso) | ATP + CoA + fa4 → AMP + PPi + fa4coa | cytosol | 6.2.1.2, 6.2.1.3 | CP012938_1_2187 or CP012938_1_2779 or CP012938_1_3602 or CP012938_1_3805 | -
FACOAL150(ISO) | ATP + CoA + fa3 → AMP + PPi + fa3coa | cytosol | 6.2.1.2, 6.2.1.3 | CP012938_1_2187 or CP012938_1_2779 or CP012938_1_3602 or CP012938_1_3805 | -
FACOAL160(ISO) | ATP + CoA + fa6 → AMP + PPi + fa6coa | cytosol | 6.2.1.2, 6.2.1.3 | CP012938_1_2187 or CP012938_1_2779 or CP012938_1_3602 or CP012938_1_3805 | -
FACOAL170(anteiso) | ATP + CoA + fa12 → AMP + PPi + fa12coa | cytosol | 6.2.1.2, 6.2.1.3 | CP012938_1_2187 or CP012938_1_2779 or CP012938_1_3602 or CP012938_1_3805 | -
FACOAL170(ISO) | ATP + CoA + fa11 → AMP + PPi + fa11coa | cytosol | 6.2.1.2, 6.2.1.3 | CP012938_1_2187 or CP012938_1_2779 or CP012938_1_3602 or CP012938_1_3805 | -
Dodecanoyl-[acyl-carrier protein]:malonyl-CoA C-acyltransferase(decarboxylating, oxoacyl- and enoyl-reducing) | H+ + NADH + (2E)-Dodecenoyl-[acp] → NAD + Dodecanoyl-ACP | cytosol | 2.3.1.85, 2.3.1.86 | CP012938_1_1616 or CP012938_1_2779 or CP012938_1_3602 or CP012938_1_3805 | -
dodecanoyl-[acyl-carrier-protein]:malonyl-[acyl-carrier-protein] C-acyltransferase (decarboxylating) | H+ + Dodecanoyl-ACP + Malonyl-acyl-carrierprotein- → CO2 + 3-oxotetradecanoyl-acp + ACP | cytosol | 2.3.1.85, 2.3.1.86 | CP012938_1_2779 or CP012938_1_3429 or CP012938_1_3602 or CP012938_1_3805 or CP012938_1_3885 or CP012938_1_4000 or CP012938_1_4008 or CP012938_1_536 | -
(3R)-3-Hydroxytetradecanoyl-[acyl-carrier-protein]:NADP+ oxidoreductase | NADP + HMA ⇌ H+ + NADPH + 3-oxotetradecanoyl-acp | cytosol | 2.3.1.85, 2.3.1.86 | CP012938_1_2779 or CP012938_1_3602 or CP012938_1_3805 or CP012938_1_3838 or CP012938_1_4009 | -
Dodecanoyl-[acyl-carrier-protein] hydrolase | H2O + Dodecanoyl-ACP → H+ + ACP + ddca | cytosol | 3.1.2.21 | CP012938_1_2614 or CP012938_1_521 | -
acyl-coenzyme A ligase | ATP + CoA + ddca → H+ + AMP + PPi + Lauroyl-CoA | cytosol | 6.2.1.2, 6.2.1.3 | CP012938_1_2187 or CP012938_1_2779 or CP012938_1_3602 or CP012938_1_3805 | -
(3R)-3-Hydroxybutanoyl-[acyl-carrier-protein] hydro-lyase | (R)-3-Hydroxybutanoyl-[acyl-carrier protein] → H2O + But-2-enoyl-[acyl-carrier protein] | cytosol | 4.2.1.59 | CP012938_1_4413 | -
Butyryl-[acyl-carrier protein]:malonyl-CoA C-acyltransferase(decarboxylating, oxoacyl- and enoyl-reducing) | H+ + NADH + But-2-enoyl-[acyl-carrier protein] → NAD + Butyryl-ACP | cytosol | 2.3.1.85, 2.3.1.86 | CP012938_1_1616 or CP012938_1_2779 or CP012938_1_3602 or CP012938_1_3805 | -
butyryl-[acyl-carrier protein]:malonyl-[acyl-carrier-protein] C-acyltransferase (decarboxylating) | H+ + Butyryl-ACP + Malonyl-acyl-carrierprotein- → CO2 + 3-Oxohexanoyl-[acp] + ACP | cytosol | 2.3.1.85, 2.3.1.86 | CP012938_1_2779 or CP012938_1_3429 or CP012938_1_3602 or CP012938_1_3805 or CP012938_1_3885 or CP012938_1_4000 or CP012938_1_4008 or CP012938_1_536 | -
(3R)-3-Hydroxyhexanoyl-[acyl-carrier-protein]:NADP+ oxidoreductase | NADP + D-3-Hydroxyhexanoyl-[acp] ⇌ H+ + NADPH + 3-Oxohexanoyl-[acp] | cytosol | 2.3.1.85, 2.3.1.86 | CP012938_1_2779 or CP012938_1_3602 or CP012938_1_3805 or CP012938_1_3838 or CP012938_1_4009 | -
3-hydroxyacyl-[acyl-carrier-protein] dehydratase (n-C4:0) | (R)-3-Hydroxyacyl-[acyl-carrier protein] ⇌ H2O + But-2-enoyl-[acyl-carrier protein] | cytosol | 4.2.1.59 | CP012938_1_4413 | -
(3R)-3-Hydroxybutanoyl-[acyl-carrier-protein] hydro-lyase | D-3-Hydroxyhexanoyl-[acp] ⇌ H2O + (2E)-Hexenoyl-[acp] | cytosol | 2.3.1.85, 2.3.1.86 | CP012938_1_2779 or CP012938_1_3602 or CP012938_1_3805 or CP012938_1_4413 | -
Hexanoyl-[acyl-carrier protein]:malonyl-CoA C-acyltransferase(decarboxylating, oxoacyl- and enoyl-reducing) | H+ + NADH + (2E)-Hexenoyl-[acp] → NAD + Hexanoyl-ACP | cytosol | 2.3.1.85, 2.3.1.86 | CP012938_1_1616 or CP012938_1_2779 or CP012938_1_3602 or CP012938_1_3805 | -
hexanoyl-[acyl-carrier protein]:malonyl-[acyl-carrier-protein] C-acyltransferase (decarboxylating) | H+ + Hexanoyl-ACP + Malonyl-acyl-carrierprotein- → CO2 + 3-oxooctanoyl-acp + ACP | cytosol | 2.3.1.85, 2.3.1.86 | CP012938_1_2779 or CP012938_1_3429 or CP012938_1_3602 or CP012938_1_3805 or CP012938_1_3885 or CP012938_1_4000 or CP012938_1_4008 or CP012938_1_536 | -
(3R)-3-Hydroxyoctanoyl-[acyl-carrier-protein]:NADP+ oxidoreductase | NADP + (R)-3-Hydroxyoctanoyl-[acyl-carrier protein] ⇌ H+ + NADPH + 3-oxooctanoyl-acp | cytosol | 2.3.1.85, 2.3.1.86 | CP012938_1_2779 or CP012938_1_3602 or CP012938_1_3805 or CP012938_1_3838 or CP012938_1_4009 | -
(3R)-3-Hydroxypalmitoyl-[acyl-carrier-protein] hydro-lyase | R-3-hydroxypalmitoyl-acyl-carrierprotein- ⇌ H2O + (2E)-Hexadecenoyl-[acp] | cytosol | 2.3.1.85, 2.3.1.86 | CP012938_1_2779 or CP012938_1_3602 or CP012938_1_3805 or CP012938_1_4413 | -
Hexadecanoyl-[acyl-carrier protein]:malonyl-CoA C-acyltransferase(decarboxylating, oxoacyl- and enoyl-reducing) | H+ + NADH + (2E)-Hexadecenoyl-[acp] → NAD + hexadecanoyl-acp | cytosol | 2.3.1.85, 2.3.1.86 | CP012938_1_1616 or CP012938_1_2779 or CP012938_1_3602 or CP012938_1_3805 | -
trans hexadecenoyl-[acp] reductase | H+ + NADH + (2E)-Hexadecenoyl-[acp] → NAD + Palmitoyl-ACP | cytosol | 1.3.1.9 | CP012938_1_1616 | -
3-oxoacyl-[acyl-carrier-protein] synthase (n-C18:0) | H+ + Malonyl-acyl-carrierprotein- + Palmitoyl-ACP → CO2 + ACP + 3-Oxooctadecanoyl-[acyl-carrier protein] | cytosol | 2.3.1.179, 2.3.1.41 | CP012938_1_3429 or CP012938_1_4000 or CP012938_1_4008 | -
3-oxoacyl-[acyl-carrier-protein] reductase (n-C18:0) | H+ + NADPH + 3-Oxooctadecanoyl-[acyl-carrier protein] ⇌ NADP + R-3-Hydroxyoctadecanoyl-acyl-carrierprotein- | cytosol | 1.1.1.100 | CP012938_1_3838 or CP012938_1_4009 | -
3-hydroxyacyl-[acyl-carrier-protein] dehydratase (n-C18:0) | R-3-Hydroxyoctadecanoyl-acyl-carrierprotein- → H2O + trans-octadec-2-enoyl-[acyl-carrier protein] | cytosol | 4.2.1.59 | CP012938_1_4413 | -
(3R)-3-Hydroxybutanoyl-[acyl-carrier-protein] hydro-lyase | (R)-3-Hydroxyoctanoyl-[acyl-carrier protein] → H2O + (2E)-Octenoyl-[acp] | cytosol | 2.3.1.85, 2.3.1.86 | CP012938_1_2779 or CP012938_1_3602 or CP012938_1_3805 or CP012938_1_4413 | -
Octanoyl-[acyl-carrier protein]:malonyl-CoA C-acyltransferase(decarboxylating, oxoacyl- and enoyl-reducing) | H+ + NADH + (2E)-Octenoyl-[acp] → NAD + Octanoyl-ACP | cytosol | 2.3.1.85, 2.3.1.86 | CP012938_1_1616 or CP012938_1_2779 or CP012938_1_3602 or CP012938_1_3805 | -
Octanoyl-[acyl-carrier protein]:malonyl-[acyl-carrier-protein] C-acyltransferase (decarboxylating) | H+ + Octanoyl-ACP + Malonyl-acyl-carrierprotein- → CO2 + 3-oxodecanoyl-acp + ACP | cytosol | 2.3.1.85, 2.3.1.86 | CP012938_1_2779 or CP012938_1_3429 or CP012938_1_3602 or CP012938_1_3805 or CP012938_1_3885 or CP012938_1_4000 or CP012938_1_4008 or CP012938_1_536 | -
(3R)-3-Hydroxydecanoyl-[acyl-carrier-protein]:NADP+ oxidoreductase | H+ + NADPH + 3-oxodecanoyl-acp → NADP + (R)-3-Hydroxydecanoyl-[acyl-carrier protein] | cytosol | 2.3.1.85, 2.3.1.86 | CP012938_1_2779 or CP012938_1_3602 or CP012938_1_3805 or CP012938_1_3838 or CP012938_1_4009 | -
(3R)-3-Hydroxybutanoyl-[acyl-carrier-protein] hydro-lyase | (R)-3-Hydroxydecanoyl-[acyl-carrier protein] ⇌ H2O + (2E)-Decenoyl-[acp] | cytosol | 2.3.1.85, 2.3.1.86 | CP012938_1_2779 or CP012938_1_3602 or CP012938_1_3805 or CP012938_1_4413 | -
Decanoyl-[acyl-carrier protein]:malonyl-CoA C-acyltransferase(decarboxylating, oxoacyl- and enoyl-reducing) | H+ + NADH + (2E)-Decenoyl-[acp] → NAD + Decanoyl-ACP | cytosol | 2.3.1.85, 2.3.1.86 | CP012938_1_1616 or CP012938_1_2779 or CP012938_1_3602 or CP012938_1_3805 | -
Decanoyl-[acyl-carrier protein]:malonyl-[acyl-carrier-protein] C-acyltransferase (decarboxylating) | H+ + Decanoyl-ACP + Malonyl-acyl-carrierprotein- → CO2 + 3-oxododecanoyl-acp + ACP | cytosol | 2.3.1.85, 2.3.1.86 | CP012938_1_2779 or CP012938_1_3429 or CP012938_1_3602 or CP012938_1_3805 or CP012938_1_3885 or CP012938_1_4000 or CP012938_1_4008 or CP012938_1_536 | -
(3R)-3-Hydroxydodecanoyl-[acyl-carrier-protein]:NADP+ oxidoreductase | NADP + D-3-Hydroxydodecanoyl-[acp] ⇌ H+ + NADPH + 3-oxododecanoyl-acp | cytosol | 2.3.1.85, 2.3.1.86 | CP012938_1_2779 or CP012938_1_3602 or CP012938_1_3805 or CP012938_1_3838 or CP012938_1_4009 | -
fatty-acyl-ACP hydrolase | H2O + Decanoyl-ACP → H+ + ACP + Decanoate | cytosol | 3.1.2.14 | - | -
fatty-acid--CoA ligase (decanoate), peroxisomal | ATP + CoA + Decanoate → H+ + AMP + PPi + Decanoyl-CoA | cytosol | 6.2.1.2, 6.2.1.3 | CP012938_1_2187 or CP012938_1_2779 or CP012938_1_3602 or CP012938_1_3805 | -
fatty-acyl-ACP hydrolase | H2O + Octanoyl-ACP → H+ + ACP + octanoate | cytosol | 3.1.2.14 | - | -
octanoyl-CoA ligase | ATP + CoA + octanoate → H+ + AMP + PPi + Octanoyl-CoA | cytosol | 6.2.1.2, 6.2.1.3 | CP012938_1_2187 or CP012938_1_2779 or CP012938_1_3602 or CP012938_1_3805 | -
(3R)-3-Hydroxypalmitoyl-[acyl-carrier-protein] hydro-lyase | HMA ⇌ H2O + (2E)-Tetradecenoyl-[acp] | cytosol | 2.3.1.85, 2.3.1.86 | CP012938_1_2779 or CP012938_1_3602 or CP012938_1_3805 or CP012938_1_4413 | -
Tetradecanoyl-[acyl-carrier protein]:malonyl-CoA C-acyltransferase(decarboxylating, oxoacyl- and enoyl-reducing) | H+ + NADH + (2E)-Tetradecenoyl-[acp] → NAD + Myristoyl-ACP | cytosol | 2.3.1.85, 2.3.1.86 | CP012938_1_1616 or CP012938_1_2779 or CP012938_1_3602 or CP012938_1_3805 | -
Tetradecanoyl-[acyl-carrier protein]:malonyl-[acyl-carrier-protein] C-acyltransferase (decarboxylating) | H+ + Myristoyl-ACP + Malonyl-acyl-carrierprotein- → CO2 + 3-oxohexadecanoyl-acp + ACP | cytosol | 2.3.1.85, 2.3.1.86 | CP012938_1_2779 or CP012938_1_3429 or CP012938_1_3602 or CP012938_1_3805 or CP012938_1_3885 or CP012938_1_4000 or CP012938_1_4008 or CP012938_1_536 | -
(3R)-3-Hydroxypalmitoyl-[acyl-carrier-protein]:NADP+ oxidoreductase | NADP + R-3-hydroxypalmitoyl-acyl-carrierprotein- ⇌ H+ + NADPH + 3-oxohexadecanoyl-acp | cytosol | 2.3.1.85, 2.3.1.86 | CP012938_1_2779 or CP012938_1_3602 or CP012938_1_3805 or CP012938_1_3838 or CP012938_1_4009 | -
fatty-acyl-ACP hydrolase | H2O + Myristoyl-ACP → H+ + ACP + Myristic acid | cytosol | 3.1.2.14 | - | -
acyl-coenzyme A ligase | ATP + CoA + Myristic acid → H+ + AMP + PPi + Myristoyl-CoA | cytosol | 6.2.1.2, 6.2.1.3 | CP012938_1_2187 or CP012938_1_2779 or CP012938_1_3602 or CP012938_1_3805 | -
(3R)-3-Hydroxybutanoyl-[acyl-carrier protein]:NADP+ oxidoreductase | NADP + (R)-3-Hydroxybutanoyl-[acyl-carrier protein] ⇌ H+ + NADPH + Acetoacetyl-ACP | cytosol | 2.3.1.85, 2.3.1.86 | CP012938_1_2779 or CP012938_1_3602 or CP012938_1_3805 or CP012938_1_3838 or CP012938_1_4009 | -
Acyl-[acyl-carrier-protein]:malonyl-[acyl-carrier-protein] C-acyltransferase (decarboxylating) | H+ + Malonyl-acyl-carrierprotein- + Acetyl-ACP → CO2 + Acetoacetyl-ACP + ACP | cytosol | 2.3.1.85, 2.3.1.86 | CP012938_1_2779 or CP012938_1_3429 or CP012938_1_3602 or CP012938_1_3805 or CP012938_1_3885 or CP012938_1_4000 or CP012938_1_4008 or CP012938_1_536 | -
4-methyl-3-oxo-hexanoyl-ACP:NADP+ oxidoreductase | H+ + NADPH + 4-methyl-3-oxo-hexanoyl-ACP ⇌ NADP + 4-methyl-3-hydroxy-hexanoyl-ACP | cytosol | 1.1.1.100 | CP012938_1_3838 or CP012938_1_4009 | -
6-methyl-3-oxo-octanoyl-ACP:NADP+ oxidoreductase | H+ + NADPH + 6-methyl-3-oxo-octanoyl-ACP ⇌ NADP + 6-methyl-3-hydroxy-octanoyl-ACP | cytosol | 1.1.1.100 | CP012938_1_3838 or CP012938_1_4009 | -
8-methyl-3-oxo-decanoyl-ACP:NADP+ oxidoreductase | H+ + NADPH + 8-methyl-3-oxo-decanoyl-ACP ⇌ NADP + 8-methyl-3-hydroxy-decanoyl-ACP | cytosol | 1.1.1.100 | CP012938_1_3838 or CP012938_1_4009 | -
10-methyl-3-oxo-dodecanoyl-ACP:NADP+ oxidoreductase | H+ + NADPH + 10-methyl-3-oxo-dodecanoyl-ACP ⇌ NADP + 10-methyl-3-hydroxy-dodecanoyl-ACP | cytosol | 1.1.1.100 | CP012938_1_3838 or CP012938_1_4009 | -
12-methyl-3-oxo-tetra-decanoyl-ACP:NADP+ oxidoreductase | H+ + NADPH + 12-methyl-3-oxo-tetra-decanoyl-ACP ⇌ NADP + 12-methyl-3-hydroxy-tetra-decanoyl-ACP | cytosol | 1.1.1.100 | CP012938_1_3838 or CP012938_1_4009 | -
14-methyl-3-oxo-hexa-decanoyl-ACP:NADP+ oxidoreductase | H+ + NADPH + 14-methyl-3-oxo-hexa-decanoyl-ACP ⇌ NADP + 14-methyl-3-hydroxy-hexa-decanoyl-ACP | cytosol | 1.1.1.100 | CP012938_1_3838 or CP012938_1_4009 | -
5-methyl-3-oxo-hexanoyl-ACP:NADP+ oxidoreductase | H+ + NADPH + 5-methyl-3-oxo-hexanoyl-ACP ⇌ NADP + 5-methyl-3-hydroxy-hexanoyl-ACP | cytosol | 1.1.1.100 | CP012938_1_3838 or CP012938_1_4009 | -
7-methyl-3-oxo-octanoyl-ACP:NADP+ oxidoreductase | H+ + NADPH + 7-methyl-3-oxo-octanoyl-ACP ⇌ NADP + 7-methyl-3-hydroxy-octanoyl-ACP | cytosol | 1.1.1.100 | CP012938_1_3838 or CP012938_1_4009 | -
9-methyl-3-oxo-decanoyl-ACP:NADP+ oxidoreductase | H+ + NADPH + 9-methyl-3-oxo-decanoyl-ACP ⇌ NADP + 9-methyl-3-hydroxy-decanoyl-ACP | cytosol | 1.1.1.100 | CP012938_1_3838 or CP012938_1_4009 | -
11-methyl-3-oxo-dodecanoyl-ACP:NADP+ oxidoreductase | H+ + NADPH + 11-methyl-3-oxo-dodecanoyl-ACP ⇌ NADP + 11-methyl-3-hydroxy-dodecanoyl-ACP | cytosol | 1.1.1.100 | CP012938_1_3838 or CP012938_1_4009 | -
13-methyl-3-oxo-tetra-decanoyl-ACP:NADP+ oxidoreductase | H+ + NADPH + 13-methyl-3-oxo-tetra-decanoyl-ACP ⇌ NADP + 13-methyl-3-hydroxy-tetra-decanoyl-ACP | cytosol | 1.1.1.100 | CP012938_1_3838 or CP012938_1_4009 | -
15-methyl-3-oxo-hexa-decanoyl-ACP:NADP+ oxidoreductase | H+ + NADPH + 15-methyl-3-oxo-hexa-decanoyl-ACP ⇌ NADP + 15-methyl-3-hydroxy-hexa-decanoyl-ACP | cytosol | 1.1.1.100 | CP012938_1_3838 or CP012938_1_4009 | -
4-methyl-3-oxo-pentanoyl-ACP:NADP+ oxidoreductase | H+ + NADPH + 4-methyl-3-oxo-pentanoyl-ACP ⇌ NADP + 4-methyl-3-hydroxy-pentanoyl-ACP | cytosol | 1.1.1.100 | CP012938_1_3838 or CP012938_1_4009 | -
6-methyl-3-oxo-heptanoyl-ACP:NADP+ oxidoreductase | H+ + NADPH + 6-methyl-3-oxo-heptanoyl-ACP ⇌ NADP + 6-methyl-3-hydroxy-heptanoyl-ACP | cytosol | 1.1.1.100 | CP012938_1_3838 or CP012938_1_4009 | -
8-methyl-3-oxo-nonanoyl-ACP:NADP+ oxidoreductase | H+ + NADPH + 8-methyl-3-oxo-nonanoyl-ACP ⇌ NADP + 8-methyl-3-hydroxy-nonanoyl-ACP | cytosol | 1.1.1.100 | CP012938_1_3838 or CP012938_1_4009 | -
10-methyl-3-oxo-undecanoyl-ACP:NADP+ oxidoreductase | H+ + NADPH + 10-methyl-3-oxo-undecanoyl-ACP ⇌ NADP + 10-methyl-3-hydroxy-undecanoyl-ACP | cytosol | 1.1.1.100 | CP012938_1_3838 or CP012938_1_4009 | -
12-methyl-3-oxo-tridecanoyl-ACP:NADP+ oxidoreductase | H+ + NADPH + 12-methyl-3-oxo-tridecanoyl-ACP ⇌ NADP + 12-methyl-3-hydroxy-tridecanoyl-ACP | cytosol | 1.1.1.100 | CP012938_1_3838 or CP012938_1_4009 | -
14-methyl-3-oxo-pentadecanoyl-ACP:NADP+ oxidoreductase | H+ + NADPH + 14-methyl-3-oxo-pentadecanoyl-ACP ⇌ NADP + 14-methyl-3-hydroxy-pentadecanoyl-ACP | cytosol | 1.1.1.100 | CP012938_1_3838 or CP012938_1_4009 | -
3-Hydroxyoctodecanoyl-ACP:NADP+ oxidoreductase | H+ + NADPH + 3-Oxooctodecanoyl-ACP ⇌ NADP + 3-Hydroxyoctodecanoyl-ACP | cytosol | 1.1.1.100 | CP012938_1_3838 or CP012938_1_4009 | -
acyl-[acyl-carrier-protein]:NAD+ oxidoreductase | H+ + NADH + trans-2,3-Dehydroacyl-[acyl-carrier protein] → NAD + Acyl-[acyl-carrier protein] | cytosol | 1.3.1.9 | CP012938_1_1616 | -
(3R)-3-Hydroxypalmitoyl-[acyl-carrier protein] hydro-lyase | R-3-hydroxypalmitoyl-acyl-carrierprotein- ⇌ H2O + 2-Hexadecenoyl-[acyl-carrier protein] | cytosol | 4.2.1.59 | CP012938_1_4413 | -
rxn07579 | H+ + NADH + (2E)-Octadecenoyl-[acp] → NAD + Stearoyl-[acyl-carrier protein] | cytosol | 1.3.1.9 | CP012938_1_1616 | -
RXN-9548 | H2O + Stearoyl-[acyl-carrier protein] → H+ + ACP + ocdca | cytosol | 3.1.2.14 | - | -
acyl-coenzyme A ligase | ATP + CoA + ocdca → H+ + AMP + PPi + strcoa | cytosol | 6.2.1.2, 6.2.1.3 | CP012938_1_2187 or CP012938_1_2779 or CP012938_1_3602 or CP012938_1_3805 | -
3-oxoacyl-[acyl-carrier-protein] synthase (n-C12:1) | H+ + Malonyl-acyl-carrierprotein- + cis-dec-3-enoyl-[acyl-carrier protein] → CO2 + ACP + 3-oxo-cis-dodec-5-enoyl-[acyl-carrier protein] | cytosol | 2.3.1.179, 2.3.1.41 | CP012938_1_3429 or CP012938_1_4000 or CP012938_1_4008 | -
3-oxoacyl-[acyl-carrier-protein] reductase (n-C12:1) | H+ + NADPH + 3-oxo-cis-dodec-5-enoyl-[acyl-carrier protein] ⇌ NADP + (R)-3-hydroxy-cis-dodec-5-enoyl-[acyl-carrier protein] | cytosol | 1.1.1.100 | CP012938_1_3838 or CP012938_1_4009 | -
3-hydroxyacyl-[acyl-carrier-protein] dehydratase (n-C12:1) | (R)-3-hydroxy-cis-dodec-5-enoyl-[acyl-carrier protein] → H2O + trans-3-cis-5-dodecenoyl-[acyl-carrier protein] | cytosol | 4.2.1.59 | CP012938_1_4413 | -
enoyl-[acyl-carrier-protein] reductase (NADH) (n-C12:1) | H+ + NADH + trans-3-cis-5-dodecenoyl-[acyl-carrier protein] ⇌ NAD + cis-dodec-5-enoyl-[acyl-carrier protein] | cytosol | 1.3.1.9 | CP012938_1_1616 | -
3-oxoacyl-[acyl-carrier-protein] synthase (n-C14:1) | H+ + Malonyl-acyl-carrierprotein- + cis-dodec-5-enoyl-[acyl-carrier protein] → CO2 + ACP + 3-oxo-cis-myristol-7-eoyl-[acyl-carrier protein] | cytosol | 2.3.1.179, 2.3.1.41 | CP012938_1_3429 or CP012938_1_4000 or CP012938_1_4008 | -
3-oxoacyl-[acyl-carrier-protein] reductase (n-C14:1) | H+ + NADPH + 3-oxo-cis-myristol-7-eoyl-[acyl-carrier protein] ⇌ NADP + (R)-3-hydroxy-cis-myristol-7-eoyl-[acyl-carrier protein] | cytosol | 1.1.1.100 | CP012938_1_3838 or CP012938_1_4009 | -
3-hydroxyacyl-[acyl-carrier-protein] dehydratase (n-C14:1) | (R)-3-hydroxy-cis-myristol-7-eoyl-[acyl-carrier protein] → H2O + trans-3-cis-7-myristoleoyl-[acyl-carrier protein] | cytosol | 4.2.1.59 | CP012938_1_4413 | -
enoyl-[acyl-carrier-protein] reductase (NADH) (n-C14:1) | H+ + NADH + trans-3-cis-7-myristoleoyl-[acyl-carrier protein] ⇌ NAD + Tetradecenoyl-ACP | cytosol | 1.3.1.9 | CP012938_1_1616 | -
3-oxoacyl-[acyl-carrier-protein] synthase (n-C16:1) | H+ + Malonyl-acyl-carrierprotein- + Tetradecenoyl-ACP → CO2 + ACP + 3-oxo-cis-palm-9-eoyl-[acyl-carrier protein] | cytosol | 2.3.1.179, 2.3.1.41 | CP012938_1_3429 or CP012938_1_4000 or CP012938_1_4008 | -
3-oxoacyl-[acyl-carrier-protein] reductase (n-C16:1) | H+ + NADPH + 3-oxo-cis-palm-9-eoyl-[acyl-carrier protein] ⇌ NADP + (R)-3-hydroxy-cis-palm-9-eoyl-[acyl-carrier protein] | cytosol | 1.1.1.100 | CP012938_1_3838 or CP012938_1_4009 | -
3-hydroxyacyl-[acyl-carrier-protein] dehydratase (n-C16:1) | (R)-3-hydroxy-cis-palm-9-eoyl-[acyl-carrier protein] → H2O + trans-3-cis-9-palmitoleoyl-[acyl-carrier protein] | cytosol | 4.2.1.59 | CP012938_1_4413 | -
enoyl-[acyl-carrier-protein] reductase (NADH) (n-C16:1) | H+ + NADH + trans-3-cis-9-palmitoleoyl-[acyl-carrier protein] ⇌ NAD + Hexadecenoyl-ACP | cytosol | 1.3.1.9 | CP012938_1_1616 | -
3-oxoacyl-[acyl-carrier-protein] synthase (n-C18:1) | H+ + Malonyl-acyl-carrierprotein- + Hexadecenoyl-ACP → CO2 + ACP + 3-oxo-cis-vacc-11-enoyl-[acyl-carrier protein] | cytosol | 2.3.1.179, 2.3.1.41 | CP012938_1_3429 or CP012938_1_4000 or CP012938_1_4008 | -
3-oxoacyl-[acyl-carrier-protein] reductase (n-C18:1) | H+ + NADPH + 3-oxo-cis-vacc-11-enoyl-[acyl-carrier protein] ⇌ NADP + (R)-3-hydroxy-cis-vacc-11-enoyl-[acyl-carrier protein] | cytosol | 1.1.1.100 | CP012938_1_3838 or CP012938_1_4009 | -
3-hydroxyacyl-[acyl-carrier-protein] dehydratase (n-C18:1) | (R)-3-hydroxy-cis-vacc-11-enoyl-[acyl-carrier protein] → H2O + trans-3-cis-11-vacceoyl-[acyl-carrier protein] | cytosol | 4.2.1.59 | CP012938_1_4413 | -
enoyl-[acyl-carrier-protein] reductase (NADH) (n-C18:1) | H+ + NADH + trans-3-cis-11-vacceoyl-[acyl-carrier protein] ⇌ NAD + Octadecenoyl-ACP | cytosol | 1.3.1.9 | CP012938_1_1616 | -
fatty-acid-CoA ligase (decanoate transport via vectoral Co-A coupling) | ATP [cytosol] + CoA [cytosol] + H+ [extracellular space] + Decanoate [extracellular space] → 2 H+ [cytosol] + AMP [cytosol] + PPi [cytosol] + Decanoyl-CoA [cytosol] | several | 6.2.1.2, 6.2.1.3 | CP012938_1_2187 or CP012938_1_2779 or CP012938_1_3602 or CP012938_1_3805 | -
fatty-acid-CoA ligase (dodecanoate transport via vectoral Co-A coupling) | ATP [cytosol] + CoA [cytosol] + H+ [extracellular space] + ddca [extracellular space] → 2 H+ [cytosol] + AMP [cytosol] + PPi [cytosol] + Lauroyl-CoA [cytosol] | several | 6.2.1.2, 6.2.1.3 | CP012938_1_2187 or CP012938_1_2779 or CP012938_1_3602 or CP012938_1_3805 | -
fatty-acid-CoA ligase (tetradecanoate transport via vectoral Co-A coupling) | ATP [cytosol] + CoA [cytosol] + H+ [extracellular space] + Myristic acid [extracellular space] → 2 H+ [cytosol] + AMP [cytosol] + PPi [cytosol] + Myristoyl-CoA [cytosol] | several | 6.2.1.2, 6.2.1.3 | CP012938_1_2187 or CP012938_1_2779 or CP012938_1_3602 or CP012938_1_3805 | -
fatty-acid-CoA ligase (tetradecenoate transport via vectoral Co-A coupling) | ATP [cytosol] + CoA [cytosol] + H+ [extracellular space] + tetradecenoate [extracellular space] → H+ [cytosol] + AMP [cytosol] + PPi [cytosol] + Tetradecenoyl-CoA [cytosol] | several | 6.2.1.2, 6.2.1.3 | CP012938_1_2187 or CP012938_1_2779 or CP012938_1_3602 or CP012938_1_3805 | -
fatty-acid-CoA ligase (hexadecanoate transport via vectoral Co-A coupling) | ATP [cytosol] + CoA [cytosol] + H+ [extracellular space] + Palmitate [extracellular space] → 2 H+ [cytosol] + AMP [cytosol] + PPi [cytosol] + Palmitoyl-CoA [cytosol] | several | 6.2.1.2, 6.2.1.3 | CP012938_1_2187 or CP012938_1_2779 or CP012938_1_3602 or CP012938_1_3805 | -
fatty-acid-CoA ligase (hexadecenoate transport via vectoral Co-A coupling) | ATP [cytosol] + CoA [cytosol] + H+ [extracellular space] + hexadecenoate [extracellular space] → H+ [cytosol] + AMP [cytosol] + PPi [cytosol] + Hexadecenoyl-CoA [cytosol] | several | 6.2.1.2, 6.2.1.3 | CP012938_1_2187 or CP012938_1_2779 or CP012938_1_3602 or CP012938_1_3805 | -
fatty-acid-CoA ligase (octadecanoate transport via vectoral Co-A coupling) | ATP [cytosol] + CoA [cytosol] + H+ [extracellular space] + ocdca [extracellular space] → 2 H+ [cytosol] + AMP [cytosol] + PPi [cytosol] + strcoa [cytosol] | several | 6.2.1.2, 6.2.1.3 | CP012938_1_2187 or CP012938_1_2779 or CP012938_1_3602 or CP012938_1_3805 | -
fatty-acid-CoA ligase (octadecenoate transport via vectoral Co-A coupling) | ATP [cytosol] + CoA [cytosol] + H+ [extracellular space] + octadecenoate [extracellular space] → H+ [cytosol] + AMP [cytosol] + PPi [cytosol] + Octadecenoyl-CoA [cytosol] | several | 6.2.1.2, 6.2.1.3 | CP012938_1_2187 or CP012938_1_2779 or CP012938_1_3602 or CP012938_1_3805 | -
fatty-acid-CoA ligase (hexanoate transport via vectoral Co-A coupling) | ATP [cytosol] + CoA [cytosol] + H+ [extracellular space] + Hexanoate [extracellular space] → 2 H+ [cytosol] + AMP [cytosol] + PPi [cytosol] + Hexanoyl-CoA [cytosol] | several | 6.2.1.2, 6.2.1.3 | CP012938_1_2187 or CP012938_1_2779 or CP012938_1_3602 or CP012938_1_3805 | -
fatty-acid-CoA ligase (octanoate transport via vectoral Co-A coupling) | ATP [cytosol] + CoA [cytosol] + H+ [extracellular space] + octanoate [extracellular space] → 2 H+ [cytosol] + AMP [cytosol] + PPi [cytosol] + Octanoyl-CoA [cytosol] | several | 6.2.1.2, 6.2.1.3 | CP012938_1_2187 or CP012938_1_2779 or CP012938_1_3602 or CP012938_1_3805 | -
fatty-acid--CoA ligase (octadecynoate) | ATP + CoA + octadecynoate → AMP + PPi + Octadecynoyl-CoA | cytosol | 6.2.1.2, 6.2.1.3 | CP012938_1_2187 or CP012938_1_2779 or CP012938_1_3602 or CP012938_1_3805 | -
fatty-acyl-ACP hydrolase | H2O + Octadecanoyl-ACP → H+ + ACP + ocdca | cytosol | 3.1.2.14 | - | -
fatty-acid--CoA ligase (Iso-C16:1) | ATP + CoA + Fatty acid (Iso-C16:1) ⇌ H+ + AMP + PPi + Iso-C16:1 CoA | cytosol | 6.2.1.2, 6.2.1.3 | CP012938_1_2187 or CP012938_1_2779 or CP012938_1_3602 or CP012938_1_3805 | -
fatty-acid--CoA ligase (anteiso-C17:1) | ATP + CoA + Fatty acid (Anteiso-C17:1) ⇌ H+ + AMP + PPi + Anteiso-C17:1 CoA | cytosol | 6.2.1.2, 6.2.1.3 | CP012938_1_2187 or CP012938_1_2779 or CP012938_1_3602 or CP012938_1_3805 | -
fatty-acid--CoA ligase (Iso-C17:1) | ATP + CoA + Fatty acid (Iso-C17:1) ⇌ H+ + AMP + PPi + Iso-C17:1 CoA | cytosol | 6.2.1.2, 6.2.1.3 | CP012938_1_2187 or CP012938_1_2779 or CP012938_1_3602 or CP012938_1_3805 | -
fatty-acid--CoA ligase (Iso-C14:0) | ATP + CoA + fa1 → AMP + PPi + Iso-C14:0 CoA | cytosol | 6.2.1.2, 6.2.1.3 | CP012938_1_2187 or CP012938_1_2779 or CP012938_1_3602 or CP012938_1_3805 | -
fatty-acid--CoA ligase (anteiso-C15:0) | ATP + CoA + fa4 → AMP + PPi + Anteiso-C15:0 CoA | cytosol | 6.2.1.2, 6.2.1.3 | CP012938_1_2187 or CP012938_1_2779 or CP012938_1_3602 or CP012938_1_3805 | -
fatty-acid--CoA ligase (Iso-C15:0) | ATP + CoA + fa3 → AMP + PPi + Iso-C15:0 CoA | cytosol | 6.2.1.2, 6.2.1.3 | CP012938_1_2187 or CP012938_1_2779 or CP012938_1_3602 or CP012938_1_3805 | -
fatty-acid--CoA ligase (Iso-C16:0) | ATP + CoA + fa6 → AMP + PPi + Iso-C16:0 CoA | cytosol | 6.2.1.2, 6.2.1.3 | CP012938_1_2187 or CP012938_1_2779 or CP012938_1_3602 or CP012938_1_3805 | -
fatty-acid--CoA ligase (Iso-C17:0) | ATP + CoA + fa11 → AMP + PPi + Iso-C17:0 CoA | cytosol | 6.2.1.2, 6.2.1.3 | CP012938_1_2187 or CP012938_1_2779 or CP012938_1_3602 or CP012938_1_3805 | -
acyl coa transferase (c18:1(c9)) | ATP + CoA + Oleate → H+ + AMP + PPi + cis-octadec-9-enoyl-coa | cytosol | 6.2.1.2, 6.2.1.3 | CP012938_1_2187 or CP012938_1_2779 or CP012938_1_3602 or CP012938_1_3805 | -
b-ketoacyl synthetase (Iso-C14:0) | 12 H+ + 8 NADPH + 4 Malonyl-acyl-carrierprotein- + Iso-C6:0 ACP → 4 CO2 + 4 H2O + 8 NADP + 4 ACP + Iso-C14:0 ACP | cytosol | 2.3.1.179, 2.3.1.41 | CP012938_1_3429 or CP012938_1_4000 or CP012938_1_4008 | -
b-ketoacyl synthetase (Iso-C15:0) | 12 H+ + 8 NADPH + 4 Malonyl-acyl-carrierprotein- + Iso-C7:0 ACP → 4 CO2 + 4 H2O + 8 NADP + 4 ACP + iso-C15:0 ACP | cytosol | 2.3.1.179, 2.3.1.41 | CP012938_1_3429 or CP012938_1_4000 or CP012938_1_4008 | -
b-ketoacyl synthetase (C15:0) | 15 H+ + 10 NADPH + 5 Malonyl-acyl-carrierprotein- + Fatty Acid (n-C5:0 ACP) → 5 CO2 + 5 H2O + 10 NADP + 5 ACP + pentadecanoyl-ACP (n-C15:0ACP) | cytosol | 2.3.1.179, 2.3.1.41 | CP012938_1_3429 or CP012938_1_4000 or CP012938_1_4008 | -
b-ketoacyl synthetase (Iso-C16:0) | 15 H+ + 10 NADPH + 5 Malonyl-acyl-carrierprotein- + Iso-C6:0 ACP → 5 CO2 + 5 H2O + 10 NADP + 5 ACP + Iso-C16:0 ACP | cytosol | 2.3.1.179, 2.3.1.41 | CP012938_1_3429 or CP012938_1_4000 or CP012938_1_4008 | -
b-ketoacyl synthetase (C17:0) | 18 H+ + 12 NADPH + 6 Malonyl-acyl-carrierprotein- + Fatty Acid (n-C5:0 ACP) → 6 CO2 + 6 H2O + 12 NADP + 6 ACP + heptadecanoyl-ACP (n-C17:0ACP) | cytosol | 2.3.1.179, 2.3.1.41 | CP012938_1_3429 or CP012938_1_4000 or CP012938_1_4008 | -

Genes: CP012938_1_2187, CP012938_1_2779, CP012938_1_3602, CP012938_1_3805, CP012938_1_1616, CP012938_1_4413, CP012938_1_3838, CP012938_1_4009, CP012938_1_3429, CP012938_1_3885, CP012938_1_4000, CP012938_1_4008, CP012938_1_536, CP012938_1_2614, CP012938_1_521

Subsystem: stearate biosynthesis II (bacteria and plants)